One subsystem of AGORA2 Enterococcus faecium LCT EF258, a genome-scale metabolic model of Enterococcus faecium LCT EF258, version 2.01: 3 reactions and 4 genes.

reaction | equation | compartment | EC | gene rule | PMID
L-ascorbate 6-phosphate lactonase | L-ascorbate-6-phosphate + H2O → 3-keto-L-gulonate-6-phosphate + H+ | cytosol | 3.1.1.- | D449_RS0100040 | -
galactarate dehydratase | D-Galactarate → 5-Dehydro-4-deoxy-D-glucarate + H2O | cytosol | 4.2.1.42 | WP_002335543.1 or D449_RS0111145 | -
L-Gulono-1,4-lactone lactonohydrolase | L-gulono-1,4-lactone + H2O ⇌ L-gulonate + H+ | cytosol | - | WP_002315906.1 | -

Genes: D449_RS0100040, WP_002335543.1, D449_RS0111145, WP_002315906.1

Subsystem: Ascorbate and aldarate metabolism